A KEGG organism pathway
Organism: Gordonia terrae (Prokaryotes > Bacteria > Actinomycetota > Gordonia)
Derived from the reference map by orthology, which does not show that the pathway is active here.

[Reaction sequence 1]
(1) Nitrate => Nitrite. Nitrite + Acceptor + H2O <=> Nitrate + Reduced acceptor (R00798, EC 1.7.99.-). Catalysed by nitrate reductase / nitrite oxidoreductase, alpha subunit: BCM27_18800; nitrate reductase / nitrite oxidoreductase, beta subunit: BCM27_18805; nitrate reductase gamma subunit: BCM27_18815. Alternatively: Nitrate + Hydroquinone <=> Nitrite + Quinone + H2O (R09497, EC 1.7.5.1). Catalysed by nitrate reductase / nitrite oxidoreductase, alpha subunit: BCM27_18800; nitrate reductase / nitrite oxidoreductase, beta subunit: BCM27_18805; nitrate reductase gamma subunit: BCM27_18815.
(2) Nitrite => Ammonia. Ammonia + 3 NAD+ + 2 H2O <=> Nitrite + 3 NADH + 3 H+ (R00787, EC 1.7.1.15, 1.7.1.4). Catalysed by nitrite reductase (NADH) large subunit: BCM27_18120; nitrite reductase (NADH) small subunit: BCM27_18115; nitrite reductase [NAD(P)H] small subunit: BCM27_07495; nitrite reductase [NAD(P)H] large subunit: BCM27_07490.

This pathway is Nitrogen cycle - Gordonia terrae.
KEGG pathway gta01310
Class: Pathway map

[Modules complete in this genome]
  Dissimilatory nitrate reduction, nitrate => ammonia (M00530)
